One subsystem of Generic genome-scale metabolic model of Homo sapiens (jyryu3161/troppo), a genome-scale metabolic model of Homo sapiens: 2077 reactions and 445 genes (part 5 of 11).

- tyrosine [cytosol] -> tyrosine [mitochondria]. Vesicular Transport, no gene assigned. PMID 10049700, 10574970, 11389679, 11557028, 11564694, 12824232, 12930836, 14574404, 16288981, 911815. MetaNetX MNXR105002.
- H+ [lysosome] + proline [lysosome] <-> H+ [cytosol] + proline [cytosol]. Transport of L-Proline   via Proton Symport, Reversible, Lysosomal (EC 1.14.11.2), encoded by SLC36A1. PMID 11390972, 11959859. MetaNetX MNXR103211.
- H2O + L-Prolinylglycine <-> glycine + proline in the cytosol. Hydrolysis of Glycylproline, encoded by PEPD. PMID 15552267. MetaNetX MNXR95829.
- glycine [cytosol] + isoleucine [extracellular] + Na+ [extracellular] -> glycine [extracellular] + isoleucine [cytosol] + Na+ [cytosol]. HMR_5812, encoded by SLC7A6. PMID 14770309, 14770310. MetaNetX MNXR105809.
- isoleucine [cytosol] + ornithine [extracellular] -> isoleucine [extracellular] + ornithine [cytosol]. HMR_5954, encoded by SLC7A9 and SLC7A6 and SLC3A1. PMID 14770309, 14770310. MetaNetX MNXR105948.
- citrulline [mitochondria] + ornithine [cytosol] + H+ [inner mitochondria] -> citrulline [cytosol] + H+ [mitochondria] + ornithine [mitochondria]. HMR_6317, encoded by SLC25A15 or SLC25A2. PMID 14598172.
- citrulline [mitochondria] <-> citrulline [cytosol]. Citrulline Mitochondrial Transport via Proton Antiport (EC 3.2.1.14), encoded by SLC25A15 or SLC25A2. PMID 14598172. MetaNetX MNXR96735.
- isoleucine [cytosol] <-> isoleucine [mitochondria]. Transport of Isoleucine, Mitochondrial (EC 1.1.1.42), no gene assigned. PMID 11004451. MetaNetX MNXR100824.
- glycine [cytosol] + ornithine [extracellular] -> glycine [extracellular] + ornithine [cytosol]. HMR_5939, encoded by SLC7A9 and SLC7A6 and SLC3A1. PMID 14770309, 14770310. MetaNetX MNXR105935.
- glycine [cytosol] <-> glycine [mitochondria]. HMR_5124, encoded by SLC25A38. PMID 27476175. MetaNetX MNXR100371.
- glycine [cytosol] <-> glycine [peroxisome]. HMR_3848, no gene assigned. MetaNetX MNXR100371.
- glycine [lysosome] + H+ [lysosome] <-> glycine [cytosol] + H+ [cytosol]. Transport of Glycine   via Proton Symport, Reversible, Lysosomal (EC 2.7.1.31), encoded by SLC36A1. PMID 11390972, 11959859. MetaNetX MNXR100368.
- H2O + Glycyl-Glycine <-> 2 glycine in the cytosol. Hydrolysis of Glycylycine for Uptake, encoded by CNDP2 or CNDP1. PMID 6993048, 4919261, 20178671, 12473676. MetaNetX MNXR100345.
- H2O + Glycylleucine <-> glycine + leucine in the cytosol. Hydrolysis of Glycylleucine (EC 3.4.11.2), encoded by DPEP1 or CNDP2. PMID 4074331, 964683. MetaNetX MNXR100349.
- H2O + Glycylproline <-> glycine + proline in the cytosol. Hydrolysis of Prolylglycine (EC 3.4.13.18), encoded by PEPD. PMID 14580160, 2317925, 18340504. MetaNetX MNXR100360.
- aspartate [extracellular] + Na+ [extracellular] + proline [cytosol] -> aspartate [cytosol] + Na+ [cytosol] + proline [extracellular]. Aspartate Intake by System Asct-1 Transporter, encoded by SLC1A4. PMID 14502423, 11824937. MetaNetX MNXR96096.
- 3-sulfinoalanine [cytosol] + aspartate [mitochondria] <-> 3-sulfinoalanine [mitochondria] + aspartate [cytosol]. HMR_3863, encoded by SLC25A13 or SLC25A12. MetaNetX MNXR94977.
- leucine [cytosol] <-> leucine [mitochondria]. Transport of L-Leucine, Mitochondrial (EC 1.1.1.28), no gene assigned. PMID 11004451. MetaNetX MNXR101057.
- L-dopa [extracellular] + leucine [cytosol] -> L-dopa [cytosol] + leucine [extracellular]. Transport of 3, 4-Dihydroxy-L-Phenylalanine by Lat1 in Association with 4F2Hc, Across the Apical Surface of the Membranes, encoded by SLC7A5 and SLC3A2. PMID 19035290, 12634921, 11901210. MetaNetX MNXR94837.
- L-dopa [cytosol] <-> L-dopa [extracellular]. HMR_8081, encoded by SLC16A10. MetaNetX MNXR94838.
- H2O + Leucylleucine <-> 2 leucine in the cytosol. Hydrolysis of Leucylleucine (EC 3.4.13), encoded by LAP3. PMID 1908238, 1931152. MetaNetX MNXR101050.
- methionine [cytosol] -> methionine [extracellular]. HMR_5073, encoded by (SLC7A8 and SLC3A2) or SLC7A2 or SLC7A5 or SLC36A1 or SLC7A1 or SLC43A1 or SLC7A7 or SLC7A3 or SLC43A2. PMID 12930836, 16288981, 911815, 10049700, 10574970, 11389679, 11557028, 11564694, 12824232, 14574404. MetaNetX MNXR101493.
- methionine [cytosol] -> methionine [mitochondria]. HMR_5112, no gene assigned. PMID 911815, 12930836, 16288981. MetaNetX MNXR101493.
- glutamine [cytosol] -> glutamine [mitochondria]. L-Glutamine Transport via Electroneutral Transporter, no gene assigned. MetaNetX MNXR100259.
- asparagine [cytosol] -> asparagine [mitochondria]. HMR_5096, no gene assigned. PMID 11452978. MetaNetX MNXR96069.
- lysine [cytosol] -> lysine [peroxisome]. HMR_8016, no gene assigned. MetaNetX MNXR101269.
- lysine [cytosol] <-> lysine [nucleus]. HMR_8918, no gene assigned. MetaNetX MNXR101269.
- alanine [cytosol] -> alanine [mitochondria]. HMR_5113, encoded by SFXN1. PMID 30442778. MetaNetX MNXR95706.
- alanine [cytosol] <-> alanine [peroxisome]. HMR 4790, no gene assigned.
- alanine [lysosome] + H+ [lysosome] <-> alanine [cytosol] + H+ [cytosol]. L-Alanine Reversible Transport via Proton Symport, Lysosomal, encoded by SLC36A1. PMID 11390972, 11959859. MetaNetX MNXR95704.
- H2O + D-Alanyl-D-Alanine <-> 2 alanine in the cytosol. Hydrolysis of Alanylalanine, encoded by CNDP2 or CNDP1. PMID 6993048, 4919261, 20178671, 12473676. MetaNetX MNXR95674.
- L-cysteate [cytosol] -> L-cysteate [mitochondria]. Transport of L-Cysteate, Diffusion, no gene assigned.
- prostaglandin I2 [cytosol] <-> prostaglandin I2 [endoplasmic reticulum]. HMR_1309, no gene assigned.
- prostaglandin H2 [cytosol] <-> prostaglandin H2 [extracellular]. HMR_6273, encoded by SLC22A10. PMID 12883891, 12856180, 11023036, 1554704, 18021224, 4553030, 793184, 8725559, 8781017, 12739169. MetaNetX MNXR106252.
- prostaglandin H2 [cytosol] <-> prostaglandin H2 [endoplasmic reticulum]. HMR 1311, no gene assigned.
- prostaglandin F1alpha [cytosol] <-> prostaglandin F1alpha [extracellular]. HMR_6270, encoded by SLC22A10. PMID 12883891, 12856180, 11023036, 1554704, 18021224, 4553030, 793184, 8725559, 8781017, 12739169. MetaNetX MNXR106249.
- prostaglandin D2 [cytosol] <-> prostaglandin D2 [endoplasmic reticulum]. HMR 1331, no gene assigned.
- prostaglandin C2 [cytosol] <-> prostaglandin C2 [extracellular]. HMR_6264, encoded by SLC22A10. PMID 12883891, 12856180, 11023036, 1554704, 18021224, 4553030, 793184, 8725559, 8781017, 12739169. MetaNetX MNXR106243.
- prostaglandin C1 [cytosol] <-> prostaglandin C1 [extracellular]. HMR_6263, encoded by SLC22A10. PMID 12883891, 12856180, 11023036, 1554704, 18021224, 4553030, 793184, 8725559, 8781017, 12739169. MetaNetX MNXR106242.
- prostaglandin A2 [mitochondria] <-> prostaglandin A2 [cytosol]. Transport of Prostaglandin A2, Intracellular, no gene assigned.
- prostaglandin A1 [cytosol] <-> prostaglandin A1 [extracellular]. HMR_6259, encoded by SLC22A10. PMID 12883891, 12856180, 11023036, 1554704, 18021224, 4553030, 793184, 8725559, 8781017, 12739169. MetaNetX MNXR106238.
- leukotriene B4 [cytosol] <-> leukotriene B4 [extracellular]. HMR_6255, encoded by SLC22A10. PMID 12883891, 12856180, 11023036, 1554704, 18021224, 4553030, 793184, 8725559, 8781017, 12739169.
- leukotriene B4 [cytosol] <-> leukotriene B4 [peroxisome]. HMR 1104, no gene assigned.
- leukotriene B4 [cytosol] <-> leukotriene B4 [endoplasmic reticulum]. HMR_8915, no gene assigned. MetaNetX MNXR101045.
- leukotriene A4 [cytosol] <-> leukotriene A4 [extracellular]. HMR_6254, encoded by SLC22A10. PMID 12883891, 12856180, 11023036, 1554704, 18021224, 4553030, 793184, 8725559, 8781017, 12739169.
- leukotriene A4 [cytosol] <-> leukotriene A4 [endoplasmic reticulum]. HMR_8914, no gene assigned. MetaNetX MNXR101044.
- prostaglandin G2 [cytosol] <-> prostaglandin G2 [extracellular]. HMR_6272, encoded by SLC22A10. PMID 12883891, 12856180, 11023036, 1554704, 18021224, 4553030, 793184, 8725559, 8781017, 12739169. MetaNetX MNXR106251.
- ATP [cytosol] + glutathionyl-leukotriene C4 [cytosol] + H2O [cytosol] -> ADP [cytosol] + glutathionyl-leukotriene C4 [extracellular] + H+ [cytosol] + Pi [cytosol]. HMR_5443, encoded by ABCC5. MetaNetX MNXR105501.
- estrone 3-sulfate [extracellular] -> estrone 3-sulfate [cytosol]. HMR_6248, encoded by SLCO2B1. PMID 12883891, 12856180, 11023036, 1554704, 18021224, 4553030, 793184, 8725559, 8781017, 12739169. MetaNetX MNXR106234.
- deoxyguanosine [cytosol] <-> deoxyguanosine [extracellular]. HMR_6366, encoded by SLC29A1 or SLC29A2. PMID 12838422, 12006583, 14747464, 16595656, 17187757, 17279066, 7479738. MetaNetX MNXR97324.
- deoxyadenosine [cytosol] <-> deoxyadenosine [extracellular]. HMR_6367, encoded by SLC29A1 or SLC29A2. PMID 12838422, 12006583, 14747464, 16595656, 17187757, 17279066, 7479738. MetaNetX MNXR97081.
- deoxycytidine [cytosol] <-> deoxycytidine [extracellular]. HMR_6368, encoded by SLC29A1 or SLC29A2. PMID 12838422, 12006583, 14747464, 16595656, 17187757, 17279066, 7479738. MetaNetX MNXR97208.
- deoxyinosine [cytosol] -> deoxyinosine [extracellular]. HMR_6369, encoded by SLC29A1 or SLC29A2. PMID 12838422, 12006583, 14747464, 16595656, 17187757, 17279066, 7479738. MetaNetX MNXR97466.
- gamma-tocopherol [cytosol] <-> gamma-tocopherol [extracellular]. HMR_6462, no gene assigned.
- alpha-tocopherol [cytosol] <-> alpha-tocopherol [extracellular]. HMR_6474, encoded by NPC1L1 and SCARB1. MetaNetX MNXR96146.
- riboflavin [cytosol] <-> riboflavin [extracellular]. HMR_6505, no gene assigned. MetaNetX MNXR104033.
- FAD [cytosol] <-> FAD [extracellular]. HMR_6512, encoded by MTREX or PHPT1 or MTMR1 or PLPP1 or TRNT1 or MTMR2 or SGPP1 or MTMR6 or PLPP2 or PLPP3 or SGPP2. PMID 14977409, 17466261. MetaNetX MNXR99217.
- sialyl-Tn antigen [cytosol] <-> sialyl-Tn antigen [extracellular]. HMR 7184, no gene assigned.
- xylitol [cytosol] <-> xylitol [extracellular]. HMR_7253, no gene assigned. MetaNetX MNXR105264.
- keratan sulfate I [Golgi apparatus] -> keratan sulfate I [extracellular]. HMR_7372, no gene assigned. MetaNetX MNXR100945.
- keratan sulfate I [extracellular] -> keratan sulfate I [lysosome]. HMR_7374, no gene assigned. MetaNetX MNXR100945.
- keratan sulfate II (core 2-linked) [Golgi apparatus] -> keratan sulfate II (core 2-linked) [extracellular]. HMR_7453, no gene assigned. MetaNetX MNXR100943.
- keratan sulfate II (core 2-linked) [extracellular] -> keratan sulfate II (core 2-linked) [lysosome]. HMR_7454, no gene assigned. MetaNetX MNXR100943.
- keratan sulfate II (core 4-linked) [Golgi apparatus] -> keratan sulfate II (core 4-linked) [extracellular]. HMR_7482, no gene assigned. MetaNetX MNXR100944.
- keratan sulfate II (core 4-linked) [extracellular] -> keratan sulfate II (core 4-linked) [lysosome]. HMR_7483, no gene assigned. MetaNetX MNXR100944.
- chondroitin sulfate A (GalNAc4S-GlcA) proteoglycan [Golgi apparatus] -> chondroitin sulfate A (GalNAc4S-GlcA) proteoglycan [extracellular]. HMR_7499, encoded by SLC29A2. MetaNetX MNXR96930.
- chondroitin sulfate A (GalNAc4S-GlcA) proteoglycan [extracellular] -> chondroitin sulfate A (GalNAc4S-GlcA) proteoglycan [lysosome]. HMR_7500, no gene assigned. MetaNetX MNXR96930.
- chondroitin sulfate C (GalNAc6S-GlcA) proteoglycan [Golgi apparatus] -> chondroitin sulfate C (GalNAc6S-GlcA) proteoglycan [extracellular]. HMR_7523, no gene assigned. MetaNetX MNXR96932.
- chondroitin sulfate C (GalNAc6S-GlcA) proteoglycan [extracellular] -> chondroitin sulfate C (GalNAc6S-GlcA) proteoglycan [lysosome]. HMR_7524, no gene assigned. MetaNetX MNXR96932.
- chondroitin sulfate D (GlcNAc6S-GlcA2S) proteoglycan [Golgi apparatus] -> chondroitin sulfate D (GlcNAc6S-GlcA2S) proteoglycan [extracellular]. HMR_7539, no gene assigned. MetaNetX MNXR96933.
- chondroitin sulfate D (GlcNAc6S-GlcA2S) proteoglycan [extracellular] -> chondroitin sulfate D (GlcNAc6S-GlcA2S) proteoglycan [lysosome]. HMR_7540, no gene assigned. MetaNetX MNXR96933.
- chondroitin sulfate E (GalNAc4,6diS-GlcA) proteoglycan [Golgi apparatus] -> chondroitin sulfate E (GalNAc4,6diS-GlcA) proteoglycan [extracellular]. HMR_7555, no gene assigned. MetaNetX MNXR96934.
- chondroitin sulfate E (GalNAc4,6diS-GlcA) proteoglycan [extracellular] -> chondroitin sulfate E (GalNAc4,6diS-GlcA) proteoglycan [lysosome]. HMR_7556, no gene assigned. MetaNetX MNXR96934.
- UDP-glucuronate [cytosol] + UDP-N-acetylglucosamine [cytosol] -> 2 H+ [cytosol] + hyaluronan biosynthesis, precursor 1 [extracellular] + 2 UDP [cytosol]. HMR_7568 (EC 2.4.1.212), encoded by HAS3 or HAS1 or HAS2. MetaNetX MNXR100558.
- hyaluronan biosynthesis, precursor 1 [extracellular] + UDP-glucuronate [cytosol] + UDP-N-acetylglucosamine [cytosol] -> 2 H+ [cytosol] + hyaluronate [extracellular] + 2 UDP [cytosol]. HMR_7569 (EC 2.4.1.212), encoded by HAS3 or HAS1 or HAS2. MetaNetX MNXR100559.
- hyaluronate [extracellular] -> hyaluronate [lysosome]. HMR_7570, no gene assigned. MetaNetX MNXR100564.
- PA6 [Golgi apparatus] -> PA6 [extracellular]. HMR_7579, no gene assigned. MetaNetX MNXR104153.
- PA6 [extracellular] -> PA6 [lysosome]. HMR_7581, no gene assigned. MetaNetX MNXR104153.
- n2m2nmasn [Golgi apparatus] <-> n2m2nmasn [extracellular]. HMR_7583, no gene assigned. MetaNetX MNXR101795.
- n2m2nmasn [extracellular] -> n2m2nmasn [lysosome]. HMR_7584, no gene assigned. MetaNetX MNXR101795.
- 2-acetyl-1-alkyl-sn-glycero-3-phosphocholine [cytosol] <-> 2-acetyl-1-alkyl-sn-glycero-3-phosphocholine [extracellular]. HMR_7608, no gene assigned. MetaNetX MNXR102327.
- cys-gly [extracellular] + 2 H+ [extracellular] -> cys-gly [cytosol] + 2 H+ [cytosol]. HMR_7680, encoded by SLC15A1 or SLC15A2.
- ATP [cytosol] + cAMP [cytosol] + H2O [cytosol] -> ADP [cytosol] + cAMP [extracellular] + H+ [cytosol] + Pi [cytosol]. HMR_7691, encoded by ABCC5 or ABCC11 or ABCC4. MetaNetX MNXR96448.
- ATP [cytosol] + cGMP [cytosol] + H2O [cytosol] -> ADP [cytosol] + cGMP [extracellular] + H+ [cytosol] + Pi [cytosol]. HMR_7692, encoded by ABCC5 or ABCC11 or ABCC4. MetaNetX MNXR96659.
- choline [extracellular] + Na+ [extracellular] -> choline [cytosol] + Na+ [cytosol]. HMR_7734, encoded by SLC5A7. MetaNetX MNXR96707.
- choline [cytosol] <-> choline [mitochondria]. HMR_8657, no gene assigned. MetaNetX MNXR96694.
- choline [cytosol] <-> choline [nucleus]. HMR_8361, no gene assigned. MetaNetX MNXR96693.
- choline [cytosol] <-> choline [Golgi apparatus]. HMR_8524, no gene assigned. MetaNetX MNXR96693.
- choline [cytosol] <-> choline [endoplasmic reticulum]. HMR_8526, no gene assigned. MetaNetX MNXR96693.
- heme [cytosol] <-> heme [extracellular]. HMR_7735, encoded by SLC46A1. PMID 17129779. MetaNetX MNXR102625.
- NAD+ [cytosol] -> NAD+ [extracellular]. HMR_7774, no gene assigned.
- ADP [cytosol] -> ADP [extracellular]. HMR_7781, no gene assigned. MetaNetX MNXR98232.
- CTP [cytosol] -> CTP [extracellular]. HMR_7787, no gene assigned.
- CO [cytosol] <-> CO [extracellular]. HMR_7798, no gene assigned. MetaNetX MNXR96863.
- ethanolamine [cytosol] <-> ethanolamine [extracellular]. HMR_7896, no gene assigned.
- dihydroneopterin [cytosol] <-> dihydroneopterin [extracellular]. HMR 7906, no gene assigned.
- 16-glucuronide-estriol [cytosol] + ATP [cytosol] + H2O [cytosol] -> 16-glucuronide-estriol [extracellular] + ADP [cytosol] + H+ [cytosol] + Pi [cytosol]. HMR_7986, encoded by ABCC1. MetaNetX MNXR97958.
- [protein]-L-lysine [cytosol] <-> [protein]-L-lysine [extracellular]. HMR 8023, no gene assigned.
- [protein]-L-lysine [extracellular] <-> [protein]-L-lysine [nucleus]. Peptide (Lysine) Nuclear Transport via Diffusion (EC 3.1.4.17), no gene assigned. MetaNetX MNXR102489.
- [protein]-L-lysine [cytosol] <-> [protein]-L-lysine [nucleus]. HMR_8024, no gene assigned. MetaNetX MNXR102489.
- deoxyribose [cytosol] <-> deoxyribose [extracellular]. HMR_8073, no gene assigned. MetaNetX MNXR97789.
- 2-methylcitrate [cytosol] <-> 2-methylcitrate [extracellular]. HMR_8079, no gene assigned. MetaNetX MNXR94811.
- 3,4-dihydroxyphenylethyleneglycol [cytosol] <-> 3,4-dihydroxyphenylethyleneglycol [extracellular]. HMR_8080, no gene assigned. MetaNetX MNXR94834.
- digalactosylceramidesulfate [cytosol] <-> digalactosylceramidesulfate [extracellular]. HMR_8214, no gene assigned. MetaNetX MNXR97461.
- L-arabitol [cytosol] -> L-arabitol [extracellular]. HMR_8343, no gene assigned. MetaNetX MNXR95190.
- 4-aminobutyrate [extracellular] + H+ [extracellular] -> 4-aminobutyrate [cytosol] + H+ [cytosol]. HMR_8354, encoded by SLC36A1. MetaNetX MNXR94994.
- H2O2 [cytosol] <-> H2O2 [extracellular]. HMR_8408, no gene assigned. MetaNetX MNXR98640.
- 1-alkyl-2-lysoglycerol-3-phosphocholine [cytosol] <-> 1-alkyl-2-lysoglycerol-3-phosphocholine [extracellular]. HMR_8520, no gene assigned. MetaNetX MNXR95650.
- aquacob(III)alamin [extracellular] -> aquacob(III)alamin [cytosol]. HMR_8612, no gene assigned. MetaNetX MNXR95905.
- ascorbate [cytosol] <-> ascorbate [extracellular]. HMR_8618, no gene assigned. MetaNetX MNXR96048.
- 3-mercaptolactate-cysteine-disulfide [cytosol] -> 3-mercaptolactate-cysteine-disulfide [extracellular]. HMR_8686, no gene assigned. MetaNetX MNXR101467.
- 13-cis-retinoyl-glucuronide [cytosol] -> 13-cis-retinoyl-glucuronide [extracellular]. HMR_8718, no gene assigned. MetaNetX MNXR104010.
- fatty acid pool [cytosol] -> fatty acid pool [extracellular]. HMR_8720, no gene assigned. MetaNetX MNXR103996.
- dopamine-3-O-sulfate [cytosol] -> dopamine-3-O-sulfate [extracellular]. HMR_8723, no gene assigned.
- phenylacetylglutamine [cytosol] <-> phenylacetylglutamine [extracellular]. HMR_8797, no gene assigned. MetaNetX MNXR102621.
- GD1c [cytosol] <-> GD1c [extracellular]. HMR_8883, no gene assigned. MetaNetX MNXR100084.
- betaine [extracellular] + 2 Na+ [extracellular] -> betaine [cytosol] + 2 Na+ [cytosol]. HMR_8889, encoded by SLC6A12.
- glycerate [cytosol] -> glycerate [extracellular]. HMR_8893, no gene assigned.
- GQ1b [cytosol] <-> GQ1b [extracellular]. HMR_8901, no gene assigned. MetaNetX MNXR100426.
- lactose [Golgi apparatus] -> lactose [cytosol]. HMR_8913, no gene assigned. MetaNetX MNXR101027.
- lactose [cytosol] <-> lactose [lysosome]. HMR_8763, no gene assigned. MetaNetX MNXR101027.
- Na+ [extracellular] + NH3 [cytosol] -> Na+ [cytosol] + NH3 [extracellular]. HMR_8925, encoded by SLC9A3 or SLC9A1 or SLC9A2. MetaNetX MNXR101916.
- glucose-1,6-bisphosphate [cytosol] <-> glucose-1,6-bisphosphate [extracellular]. HMR 9187, no gene assigned.
- adrenaline [cytosol] <-> adrenaline [extracellular]. HMR_9192, encoded by SLC22A2 or SLC29A4 or SLC22A1.
- agmatine [cytosol] <-> agmatine [extracellular]. HMR_9193, encoded by SLC22A2.
- creatinine [cytosol] <-> creatinine [extracellular]. HMR_9195, encoded by SLC22A2.
- lipoic acid [extracellular] + 2 Na+ [extracellular] -> lipoic acid [cytosol] + 2 Na+ [cytosol]. HMR 9608, encoded by SLC5A6.
- 1-methylnicotinamide [cytosol] <-> 1-methylnicotinamide [extracellular]. HMR_9618, encoded by SLC22A2 or SLC22A1.
- 4-aminobutanal [cytosol] <-> 4-aminobutanal [extracellular]. HMR 9638, no gene assigned.
- sphingosine [cytosol] <-> sphingosine [extracellular]. HMR_9641, no gene assigned.
- coproporphyrin I [cytosol] <-> coproporphyrin I [extracellular]. HMR_9649, no gene assigned.
- coproporphyrin III [cytosol] <-> coproporphyrin III [extracellular]. HMR_9650, no gene assigned.
- 4-hydroxyretinoic acid [cytosol] <-> 4-hydroxyretinoic acid [extracellular]. HMR 9656, no gene assigned.
- 3-deoxy-D-glycero-D-galacto-2-nonulosonic acid [cytosol] <-> 3-deoxy-D-glycero-D-galacto-2-nonulosonic acid [extracellular]. HMR 9657, no gene assigned.
- glycogen [cytosol] <-> glycogen [extracellular]. HMR_9728, no gene assigned.
- (S)-3-sulfolactate [cytosol] -> (S)-3-sulfolactate [extracellular]. HMR_8071, no gene assigned. MetaNetX MNXR104441.
- D-glucitol [cytosol] <-> D-glucitol [extracellular]. HMR_4312, encoded by ARCN1 or COPE or COPA or COPB1 or COPG2 or COPG1 or COPB2.
- SAM [cytosol] -> SAM [mitochondria]. HMR_9015, encoded by SLC25A26. PMID 14674884.
- CDP [cytosol] -> CDP [mitochondria]. HMR 9019, no gene assigned.
- heptanoyl-CoA [cytosol] <-> heptanoyl-CoA [mitochondria]. HMR 0172, no gene assigned.
- octanoyl-CoA [cytosol] <-> octanoyl-CoA [mitochondria]. HMR_0175, no gene assigned.
- nonanoyl-CoA [cytosol] <-> nonanoyl-CoA [mitochondria]. HMR 0178, no gene assigned.
- decanoyl-CoA [cytosol] <-> decanoyl-CoA [mitochondria]. HMR 0182, no gene assigned.
- acyl-CoA pool [cytosol] -> acyl-CoA pool [mitochondria]. HMR_0578, no gene assigned. PMID 1550861.
- 5(S)-HPETE [cytosol] <-> 5(S)-HPETE [mitochondria]. HMR 0962, no gene assigned.
- 5-oxo-6-trans-LTB4 [cytosol] <-> 5-oxo-6-trans-LTB4 [mitochondria]. HMR_1145, no gene assigned.
- 5-oxo-(6E)-12-epi-LTB4 [cytosol] <-> 5-oxo-(6E)-12-epi-LTB4 [mitochondria]. HMR_1187, no gene assigned.
- 20-COOH-10,11-dihydro-LTB4 [cytosol] <-> 20-COOH-10,11-dihydro-LTB4 [mitochondria]. HMR 1243, no gene assigned.
- 10,11-dihydro-LTB4-CoA [cytosol] -> 10,11-dihydro-LTB4-CoA [mitochondria]. HMR_1267, no gene assigned.
- 10,11-dihydro-12-epi-LTB4 [cytosol] <-> 10,11-dihydro-12-epi-LTB4 [mitochondria]. HMR 1284, no gene assigned.
- HMG-CoA [cytosol] <-> HMG-CoA [mitochondria]. HMR_1572, no gene assigned. MetaNetX MNXR100661.
- 5beta-cholestan-3alpha,7alpha,12alpha-triol [cytosol] <-> 5beta-cholestan-3alpha,7alpha,12alpha-triol [mitochondria]. HMR_1602, no gene assigned. PMID 12543708. MetaNetX MNXR105242, MNXR125293.
- isocaproic-aldehyde [mitochondria] -> isocaproic-aldehyde [cytosol]. HMR_1930, no gene assigned. MetaNetX MNXR125315.
- isocaproic-aldehyde [cytosol] <-> isocaproic-aldehyde [extracellular]. HMR_8100, no gene assigned. MetaNetX MNXR95036.
- pregnenolone [cytosol] <-> pregnenolone [mitochondria]. HMR_1936, no gene assigned. MetaNetX MNXR103167.
- 2-methyl-3-oxopropanoate [cytosol] <-> 2-methyl-3-oxopropanoate [mitochondria]. HMR_3762, no gene assigned.
- L-glutamate 5-semialdehyde [cytosol] <-> L-glutamate 5-semialdehyde [mitochondria]. HMR_3818, no gene assigned.
- aminoacetone [mitochondria] -> aminoacetone [cytosol]. HMR_3954, no gene assigned. MetaNetX MNXR95150.
- aminoacetone [extracellular] <-> aminoacetone [cytosol]. Assumed Passive Diffusion into Extracellular Space, no gene assigned.
- nicotinamide D-ribonucleotide [cytosol] <-> nicotinamide D-ribonucleotide [mitochondria]. HMR 4266, no gene assigned.
- pantetheine [cytosol] <-> pantetheine [mitochondria]. HMR_4720, no gene assigned. MetaNetX MNXR105410.
- N-pantothenoylcysteine [cytosol] <-> N-pantothenoylcysteine [mitochondria]. HMR_4729, no gene assigned. MetaNetX MNXR105422.
- heme [cytosol] <-> heme [mitochondria]. HMR_4760, encoded by ABCB6. PMID 17785948. MetaNetX MNXR102625.
- NH3 [cytosol] <-> NH3 [mitochondria]. HMR_4874, no gene assigned. PMID 3888072. MetaNetX MNXR101950.
- O2 [cytosol] <-> O2 [mitochondria]. HMR_4898, no gene assigned. MetaNetX MNXR102090.
- CoA [cytosol] <-> CoA [mitochondria]. HMR_4914, encoded by SLC25A16 or SLC25A42. PMID 14598172, 19429682. MetaNetX MNXR96815.
- CO2 [cytosol] <-> CO2 [mitochondria]. HMR_4922, no gene assigned. PMID 3888072, 911815. MetaNetX MNXR96810.
- thymine [cytosol] -> thymine [mitochondria]. HMR_4979, no gene assigned. PMID 12838422, 168203, 3728675, 8438778, 12006583, 14747464, 16595656, 17187757, 17279066, 6778226, 7479738, 7419607, 1260500. MetaNetX MNXR104853.
- deoxyguanosine [cytosol] -> deoxyguanosine [mitochondria]. HMR_4997, encoded by SLC29A1 or SLC29A2. PMID 12006583, 16595656, 17187757, 3566277. MetaNetX MNXR97324.
- dGMP [mitochondria] -> dGMP [cytosol]. HMR_4998, no gene assigned. MetaNetX MNXR97322.
- dihydrothymine [mitochondria] -> dihydrothymine [cytosol]. HMR_5014, no gene assigned. PMID 1260500. MetaNetX MNXR105411.
- dihydrothymine [cytosol] + Na+ [cytosol] <-> Na+ [extracellular] + dihydrothymine [extracellular]. Transport of 5, 6-Dihydrothymine, Sodium Symport (EC 3.1.1.4), no gene assigned.
- (R)-3-hydroxybutanoate [mitochondria] + H+ [inner mitochondria] -> (R)-3-hydroxybutanoate [cytosol] + H+ [mitochondria]. HMR_5015, no gene assigned. MetaNetX MNXR96249.
- Pi [cytosol] + H+ [inner mitochondria] -> H+ [mitochondria] + Pi [mitochondria]. HMR_5043, encoded by SLC25A3. PMID 14598172, 18406340, 2670944, 8132483. MetaNetX MNXR102872.
- proline [mitochondria] + H+ [inner mitochondria] -> H+ [mitochondria] + proline [cytosol]. HMR_5126, no gene assigned. MetaNetX MNXR103213.
- dTMP [cytosol] <-> dTMP [mitochondria]. HMR_5304, no gene assigned. PMID 17124168. MetaNetX MNXR97806.
- propanoyl-CoA [cytosol] <-> propanoyl-CoA [mitochondria]. HMR_5361, no gene assigned. MetaNetX MNXR103102.
- ADP [cytosol] + ATP [mitochondria] <-> ADP [mitochondria] + ATP [cytosol]. HMR_6328, encoded by SLC25A5 or SLC25A4 or SLC25A6. PMID 1459, 18406340, 8132483, 14598172. KEGG R00124; MetaNetX MNXR96123.
- ATP [mitochondria] + dATP [cytosol] -> ATP [cytosol] + dATP [mitochondria]. HMR_6338, encoded by SLC25A19. PMID 14598172. MetaNetX MNXR97645.
- ATP [mitochondria] + dGTP [cytosol] -> ATP [cytosol] + dGTP [mitochondria]. HMR_6339, encoded by SLC25A19. PMID 14598172. MetaNetX MNXR97670.
- 3-carboxy-alpha-chromanol [cytosol] <-> 3-carboxy-alpha-chromanol [mitochondria]. HMR_6438, no gene assigned.
- gamma-carboxyethyl-hydroxychroman [mitochondria] -> gamma-carboxyethyl-hydroxychroman [cytosol]. HMR_6454, no gene assigned.
- 13-carboxy-gamma-tocopherol [cytosol] -> 13-carboxy-gamma-tocopherol [mitochondria]. HMR_6469, no gene assigned.
- FAD [mitochondria] + FADH2 [cytosol] <-> FAD [cytosol] + FADH2 [mitochondria]. HMR_6513, no gene assigned. MetaNetX MNXR105454.
- 4-hydroxybenzoate [cytosol] <-> 4-hydroxybenzoate [mitochondria]. HMR_6890, no gene assigned.
- all-trans-decaprenyl-diphosphate [cytosol] <-> all-trans-decaprenyl-diphosphate [mitochondria]. HMR_6902, no gene assigned.
- glyoxalate [cytosol] <-> glyoxalate [mitochondria]. HMR_7708, no gene assigned. MetaNetX MNXR100306.
- succinyl-CoA [cytosol] + H+ [inner mitochondria] -> H+ [mitochondria] + succinyl-CoA [mitochondria]. HMR 7757, encoded by DBI.
- SAH [cytosol] + SAM [mitochondria] <-> SAH [mitochondria] + SAM [cytosol]. HMR_7769, encoded by SLC25A26. PMID 14674884. MetaNetX MNXR95811.
- dGDP [cytosol] + dUDP [mitochondria] <-> dGDP [mitochondria] + dUDP [cytosol]. HMR_7810, encoded by SLC25A19. MetaNetX MNXR97633.
- dADP [mitochondria] + dGDP [cytosol] <-> dADP [cytosol] + dGDP [mitochondria]. HMR_7806, encoded by SLC25A19. MetaNetX MNXR97629.
- dADP [mitochondria] + dCDP [cytosol] <-> dADP [cytosol] + dCDP [mitochondria]. HMR_7804, encoded by SLC25A19. MetaNetX MNXR97628.
- dADP [cytosol] + dUDP [mitochondria] <-> dADP [mitochondria] + dUDP [cytosol]. HMR_7812, encoded by SLC25A19. MetaNetX MNXR97634.
- dADP [cytosol] + dTDP [mitochondria] <-> dADP [mitochondria] + dTDP [cytosol]. HMR_7820, encoded by SLC25A19. MetaNetX MNXR97642.
- dTDP [cytosol] + dUDP [mitochondria] <-> dTDP [mitochondria] + dUDP [cytosol]. HMR_7808, encoded by SLC25A19. MetaNetX MNXR97632.
- dGDP [cytosol] + dTDP [mitochondria] <-> dGDP [mitochondria] + dTDP [cytosol]. HMR_7818, encoded by SLC25A19. MetaNetX MNXR97641.
- dCDP [mitochondria] + dGDP [cytosol] <-> dCDP [cytosol] + dGDP [mitochondria]. HMR_7824, encoded by SLC25A19. MetaNetX MNXR97644.
- dCDP [cytosol] + dUDP [mitochondria] <-> dCDP [mitochondria] + dUDP [cytosol]. HMR_7814, encoded by SLC25A19. MetaNetX MNXR97635.
- dCDP [cytosol] + dTDP [mitochondria] <-> dCDP [mitochondria] + dTDP [cytosol]. HMR_7822, encoded by SLC25A19. MetaNetX MNXR97643.
- dTDP [cytosol] <-> dTDP [nucleus]. HMR_7856, no gene assigned. MetaNetX MNXR97803.
- dUDP [cytosol] <-> dUDP [nucleus]. HMR_7858, no gene assigned. MetaNetX MNXR97812.
- 10-formyl-THF-glu(5) [mitochondria] -> 10-formyl-THF-glu(5) [cytosol]. HMR_7914, no gene assigned. MetaNetX MNXR94668.
- 10-formyl-THF-glu(5) [cytosol] -> 10-formyl-THF-glu(5) [lysosome]. HMR_7915, no gene assigned. MetaNetX MNXR94668.
- 10-formyl-THF-glu(6) [mitochondria] -> 10-formyl-THF-glu(6) [cytosol]. HMR_7917, no gene assigned. MetaNetX MNXR94669.
- 10-formyl-THF-glu(6) [cytosol] -> 10-formyl-THF-glu(6) [lysosome]. HMR_7918, no gene assigned. MetaNetX MNXR94669.
- 10-formyl-THF-glu(7) [mitochondria] -> 10-formyl-THF-glu(7) [cytosol]. HMR_7923, no gene assigned. MetaNetX MNXR94670.
- 10-formyl-THF-glu(7) [cytosol] -> 10-formyl-THF-glu(7) [lysosome]. HMR_7924, no gene assigned. MetaNetX MNXR94670.
- calcidiol [cytosol] <-> calcidiol [mitochondria]. HMR_8009, no gene assigned.
- L-3-amino-isobutanoate [mitochondria] -> L-3-amino-isobutanoate [cytosol]. HMR_8089, encoded by ABAT.
- L-3-amino-isobutanoate [extracellular] + 2 Na+ [extracellular] <-> L-3-amino-isobutanoate [cytosol] + 2 Na+ [cytosol]. 3-Amino-Isobutyrate Transport, Sodium Symport, no gene assigned. PMID 21501141, 15058382, 18195088.
- H+ [extracellular] + L-3-amino-isobutanoate [extracellular] <-> H+ [cytosol] + L-3-amino-isobutanoate [cytosol]. 3-Amino-Isobutyrate Transport, Proton Symport, no gene assigned. PMID 21501141, 15058382, 18195088.
- pentaglutamyl-folate(THF) [mitochondria] -> pentaglutamyl-folate(THF) [cytosol]. HMR_8120, no gene assigned. MetaNetX MNXR95093.
- pentaglutamyl-folate(THF) [cytosol] -> pentaglutamyl-folate(THF) [lysosome]. HMR_8119, no gene assigned. MetaNetX MNXR95093.
- hexaglutamyl-folate(DHF) [mitochondria] -> hexaglutamyl-folate(DHF) [cytosol]. HMR_8122, no gene assigned. MetaNetX MNXR95096.
- hexaglutamyl-folate(DHF) [cytosol] -> hexaglutamyl-folate(DHF) [lysosome]. HMR_8121, no gene assigned. MetaNetX MNXR95096.
- hexaglutamyl-folate(THF) [mitochondria] -> hexaglutamyl-folate(THF) [cytosol]. HMR_8124, no gene assigned. MetaNetX MNXR95105.
- hexaglutamyl-folate(THF) [cytosol] -> hexaglutamyl-folate(THF) [lysosome]. HMR_8123, no gene assigned. MetaNetX MNXR95105.
- heptaglutamyl-folate(DHF) [mitochondria] -> heptaglutamyl-folate(DHF) [cytosol]. HMR_8126, no gene assigned. MetaNetX MNXR95109.
- heptaglutamyl-folate(DHF) [cytosol] -> heptaglutamyl-folate(DHF) [lysosome]. HMR_8125, no gene assigned. MetaNetX MNXR95109.
- heptaglutamyl-folate(THF) [mitochondria] -> heptaglutamyl-folate(THF) [cytosol]. HMR_8128, no gene assigned. MetaNetX MNXR95112.
- heptaglutamyl-folate(THF) [cytosol] -> heptaglutamyl-folate(THF) [lysosome]. HMR_8127, no gene assigned. MetaNetX MNXR95112.
- acetaldehyde [cytosol] <-> acetaldehyde [mitochondria]. HMR_8356, no gene assigned. MetaNetX MNXR95212.
- O2- [cytosol] <-> O2- [mitochondria]. HMR_8411, no gene assigned. MetaNetX MNXR102089.
- deoxycytidine [cytosol] <-> deoxycytidine [mitochondria]. HMR_8475, encoded by SLC29A1 or SLC29A2. PMID 12838422, 12006583, 14747464, 16595656, 17187757, 17279066, 7479738.
- lactaldehyde [cytosol] <-> lactaldehyde [mitochondria]. HMR 8505, no gene assigned.
- (R)-S-lactoylglutathione [cytosol] <-> (R)-S-lactoylglutathione [mitochondria]. HMR 8510, no gene assigned.
- PE-LD pool [cytosol] <-> PE-LD pool [mitochondria]. HMR_8528, no gene assigned. MetaNetX MNXR102505.
- indole-3-acetaldehyde [cytosol] <-> indole-3-acetaldehyde [mitochondria]. HMR_8562, no gene assigned.
- cob(II)alamin [cytosol] -> cob(II)alamin [mitochondria]. HMR_8614, encoded by MMAA. MetaNetX MNXR96476.
- sarcosine [cytosol] <-> sarcosine [mitochondria]. HMR_8731, no gene assigned. MetaNetX MNXR104273.
- hydroxypyruvate [cytosol] <-> hydroxypyruvate [mitochondria]. HMR 8776, no gene assigned.
- agmatine [cytosol] <-> agmatine [mitochondria]. HMR_9194, no gene assigned.
- glycolate [mitochondria] <-> glycolate [cytosol]. HMR_9675, no gene assigned.
- glycolate [cytosol] -> glycolate [peroxisome]. HMR_7705, no gene assigned. MetaNetX MNXR100333.
- glycolate [cytosol] <-> glycolate [extracellular]. Diffusion of Glycolate, no gene assigned. MetaNetX MNXR100333.
- L-1-pyrroline-3-hydroxy-5-carboxylate [mitochondria] <-> L-1-pyrroline-3-hydroxy-5-carboxylate [cytosol]. HMR_9677, no gene assigned.
- 5-oxo-6-trans-LTB4 [cytosol] <-> 5-oxo-6-trans-LTB4 [peroxisome]. HMR_1144, no gene assigned.
- 5-oxo-(6E)-12-epi-LTB4 [cytosol] <-> 5-oxo-(6E)-12-epi-LTB4 [peroxisome]. HMR_1188, no gene assigned.
- 20-COOH-10,11-dihydro-LTB4 [cytosol] <-> 20-COOH-10,11-dihydro-LTB4 [peroxisome]. HMR 1242, no gene assigned.
- 10,11-dihydro-LTB4-CoA [cytosol] -> 10,11-dihydro-LTB4-CoA [peroxisome]. HMR_1268, no gene assigned.
- 10,11-dihydro-12-epi-LTB4 [cytosol] <-> 10,11-dihydro-12-epi-LTB4 [peroxisome]. HMR 1283, no gene assigned.
- (R)-mevalonate [cytosol] <-> (R)-mevalonate [peroxisome]. HMR_1443, encoded by SLC16A1. PMID 17180682. MetaNetX MNXR105406.
- (6Z,9Z,12Z,15Z,18Z)-tetracosapentaenoyl-CoA [cytosol] <-> (6Z,9Z,12Z,15Z,18Z)-tetracosapentaenoyl-CoA [peroxisome]. HMR_2407, encoded by ABCD1.
- (6Z,9Z,12Z,15Z,18Z,21Z)-tetracosahexaenoyl-CoA [cytosol] <-> (6Z,9Z,12Z,15Z,18Z,21Z)-tetracosahexaenoyl-CoA [peroxisome]. HMR_2509, encoded by ABCD1.
- ATP [cytosol] + H2O [cytosol] + propanoyl-CoA [cytosol] -> ADP [cytosol] + H+ [cytosol] + Pi [cytosol] + propanoyl-CoA [peroxisome]. HMR_3008, encoded by IDH3G or PDZD4 or ABCD1 or SLC6A8 or PNCK or DUSP9 or SSR4 or SRPK3 or BCAP31 or PLXNB3 or L1CAM. PMID 18619829. MetaNetX MNXR106312.
- ATP [cytosol] + H2O [cytosol] + palmitoyl-CoA [cytosol] -> ADP [cytosol] + H+ [cytosol] + palmitoyl-CoA [peroxisome] + Pi [cytosol]. HMR_3011, encoded by IDH3G or PDZD4 or ABCD1 or SLC6A8 or PNCK or DUSP9 or SSR4 or SRPK3 or BCAP31 or PLXNB3 or L1CAM. PMID 18619829.
- palmitoyl-CoA [cytosol] <-> palmitoyl-CoA [peroxisome]. Fatty Acid Intracellular Transport, no gene assigned. MetaNetX MNXR103046.
- ATP [cytosol] + H2O [cytosol] + linoleoyl-CoA [cytosol] -> ADP [cytosol] + H+ [cytosol] + linoleoyl-CoA [peroxisome] + Pi [cytosol]. HMR_3013, encoded by IDH3G or PDZD4 or ABCD1 or SLC6A8 or PNCK or DUSP9 or SSR4 or SRPK3 or BCAP31 or PLXNB3 or L1CAM. PMID 18619829. MetaNetX MNXR106314.
- arachidonyl-CoA [cytosol] + ATP [cytosol] + H2O [cytosol] -> ADP [cytosol] + arachidonyl-CoA [peroxisome] + H+ [cytosol] + Pi [cytosol]. HMR_3014, encoded by IDH3G or PDZD4 or ABCD1 or SLC6A8 or PNCK or DUSP9 or SSR4 or SRPK3 or BCAP31 or PLXNB3 or L1CAM. PMID 18619829. MetaNetX MNXR106315.
- arachidonyl-CoA [cytosol] <-> arachidonyl-CoA [peroxisome]. Fatty Acid Intracellular Transport (EC 2.3.1.21), no gene assigned. MetaNetX MNXR95917.
- (13Z)-eicosenoyl-CoA [cytosol] + ATP [cytosol] + H2O [cytosol] -> (13Z)-eicosenoyl-CoA [peroxisome] + ADP [cytosol] + H+ [cytosol] + Pi [cytosol]. HMR_3017, encoded by IDH3G or PDZD4 or ABCD1 or SLC6A8 or PNCK or DUSP9 or SSR4 or SRPK3 or BCAP31 or PLXNB3 or L1CAM. PMID 18619829.
- tricosanoyl-CoA [cytosol] <-> tricosanoyl-CoA [peroxisome]. HMR 3018, encoded by ABCD1.
- tetracosanoyl-CoA [cytosol] <-> tetracosanoyl-CoA [peroxisome]. HMR_3019, encoded by ABCD1.
- (15Z)-tetracosenoyl-CoA [cytosol] -> (15Z)-tetracosenoyl-CoA [peroxisome]. HMR_3020, encoded by ABCD1.
- 12,15,18,21-tetracosatetraenoyl-CoA [cytosol] <-> 12,15,18,21-tetracosatetraenoyl-CoA [peroxisome]. HMR 3021, encoded by ABCD1.
- hexacosanoyl-CoA [cytosol] <-> hexacosanoyl-CoA [peroxisome]. HMR_3022, encoded by ABCD1. PMID 18757502. MetaNetX MNXR124347.
- hexacosenoyl-CoA [cytosol] -> hexacosenoyl-CoA [peroxisome]. HMR 3023, encoded by ABCD1.

Subsystem: Transport reactions